ROS detoxification in Campylobacter jejuni subsp jejuni xy259
Subsystem of AGORA2 Campylobacter jejuni subsp jejuni xy259, a genome-scale metabolic model of Campylobacter jejuni subsp jejuni xy259, version 2.01. It holds 3 reactions and 10 genes.

- 2 proton + 2 superoxide → Hydrogen peroxide + O2 in the cytosol. Superoxide Dismutase (EC 1.15.1.1), encoded by WP_002851662.1 or CJMHH1_RS03020.
- Hydrogen peroxide + Reduced thioredoxin → 2 Water + Oxidized thioredoxin in the cytosol. hydrogen peroxide reductase (thioredoxin) (EC 1.11.1.7), encoded by WP_002851157.1 or CJMHH1_RS02910 or WP_002794795.1 or WP_002852711.1 or WP_002851267.1 or WP_002858112.1.
- 2 Hydrogen peroxide → 2 Water + O2 in the cytosol. Hydrogen-Peroxide:Hydrogen-Peroxide Oxidoreductase Ec:1.11.1.6, encoded by (CJMHH1_RS07955 or WP_002856117.1) or (WP_002856117.1 or CJMHH1_RS07955).